One subsystem of AGORA2 Campylobacter coli 317 04, a genome-scale metabolic model of Campylobacter coli 317 04, version 2.01: 9 reactions and 13 genes.

- 2 ATP + L-glutamine + H2O + Bicarbonate -> 2 ADP + Carbamoyl phosphate + L-glutamate + 2 H+ + phosphate in the cytosol. Carbamoyl-Phosphate Synthase (Glutamine-Hydrolysing) (EC 6.3.5.5), encoded by 887300.3.1060_4.peg or 887300.3.1592_1.peg.
- L-aspartate + Carbamoyl phosphate -> N-Carbamoyl-L-aspartate + H+ + phosphate in the cytosol. aspartate carbamoyltransferase (EC 2.1.3.2), encoded by 887300.3.1372_5.peg.
- (S)-dihydroorotate + H2O <-> N-Carbamoyl-L-aspartate + H+ in the cytosol. Dihydroorotase (EC 3.5.2.3), encoded by 887300.3.1229_6.peg or 887300.3.645_6.peg.
- ATP + L-glutamine + H2O + UTP -> ADP + CTP + L-glutamate + 2 H+ + phosphate in the cytosol. CTP Synthase (Glutamine) (EC 6.3.4.2), encoded by 887300.3.825_19.peg.
- (S)-dihydroorotate + Ubiquinone-8 -> Orotate + Ubiquinol-8 in the cytosol. dihydoorotic acid dehydrogenase (quinone8) (EC 1.3.5.2), encoded by 887300.3.1540_7.peg.
- Orotate + 5-Phospho-alpha-D-ribose 1-diphosphate -> Orotidine 5-phosphate + Diphosphate in the cytosol. Orotidine-5-phosphate pyrophosphate phosphoribosyltransferase (EC 2.4.2.10), encoded by 887300.3.1106_13.peg.
- H+ + Orotidine 5-phosphate -> CO2 + UMP in the cytosol. Orotidine-5-Phosphate Decarboxylase (EC 4.1.1.23), encoded by 887300.3.114_14.peg.
- (S)-dihydroorotate + Menaquinone 8 -> Menaquinol 8 + Orotate in the cytosol. dihydroorotic acid (menaquinone-8) (EC 1.3.5.2), encoded by 887300.3.1540_7.peg.
- alpha-D-Ribose 5-phosphate + uracil <-> H2O + Pseudouridine 5-phosphate in the cytosol. yUMP synthetase (EC 4.2.1.70), encoded by (CCO71_RS07465 and CCO71_RS06745) or unknown genes and WP_002825498.1 and unknown gene and CCO71_RS01840 and unknown gene).

Genes: 887300.3.1372_5.peg, 887300.3.1060_4.peg, 887300.3.1592_1.peg, 887300.3.825_19.peg, 887300.3.1540_7.peg, 887300.3.1229_6.peg, 887300.3.645_6.peg, 887300.3.114_14.peg, 887300.3.1106_13.peg, CCO71_RS07465, CCO71_RS06745, WP_002825498.1, CCO71_RS01840

Subsystem: Pyrimidine synthesis